One subsystem of Generated from BioCyc Pathway/Genome Database (bernardnguyen/RetSynth), a genome-scale metabolic model of an organism or community that the file does not name: 12 reactions and 8 genes.

1. RXN-16871
   (5E)-3-imino-4-sulfanyl-5-(sulfanylmethylidene)pyrrolidin-2-one <-> dithioholothin  (CCO-CYTOSOL)

2. RXN-16879, EC 2.3.1.-
   acetyl-CoA + dithioholothin -> dithioholomycin + coenzyme A  (CCO-CYTOSOL)
   Genes: SCLAV_5267

3. RXN-16870
   dithioholomycin + oxygen -> holomycin + hydrogen peroxide  (CCO-CYTOSOL)
   Genes: SCLAV_5275

4. RXN-16869
   dithioholothin + oxygen -> holothin + hydrogen peroxide  (CCO-CYTOSOL)
   Genes: SCLAV_5275

5. RXN-16663, EC 2.3.1.-
   acetyl-CoA + holothin -> holomycin + coenzyme A  (CCO-CYTOSOL)
   Genes: SCLAV_5267

6. RXN-16873, EC 4.1.1.-
   4-amino-2-(methanethioyl)-5-oxo-3-sulfanylpyrrolidine-2-carboxylate + H+ -> (5E)-3-amino-4-sulfanyl-5-(sulfanylmethylidene)pyrrolidin-2-one + CO2  (CCO-CYTOSOL)
   Genes: SCLAV_5272

7. RXN-16872, EC 1.4.99.-
   (5E)-3-amino-4-sulfanyl-5-(sulfanylmethylidene)pyrrolidin-2-one + an oxidized electron acceptor -> (5E)-3-imino-4-sulfanyl-5-(sulfanylmethylidene)pyrrolidin-2-one + H+ + a reduced electron acceptor  (CCO-CYTOSOL)
   Genes: SCLAV_5270

8. RXN-16875
   an L-cysteinyl-[HlmE non-ribosomal peptide synthetase] + an oxidized electron acceptor -> a (2E)-2-amino-3-sulfanylprop-2-enoyl-[HlmE non-ribosomal peptide synthetase] + a reduced electron acceptor  (CCO-CYTOSOL)
   Genes: SCLAV_5268

9. RXN-16876, EC 6.3.2.-
   a (2E)-2-amino-3-sulfanylprop-2-enoyl-[HlmE non-ribosomal peptide synthetase] + L-cysteine + an oxidized electron acceptor + ATP -> a (2E)-2-[(2E)-2-azanidyl-3-sulfanylprop-2-enamido]-3-[HlmE non-ribosomal peptide synthetase] + a reduced electron acceptor + AMP + diphosphate + H+  (CCO-CYTOSOL)
   Genes: SCLAV_5277

10. RXN-16877
   a (2E)-2-[(2E)-2-azanidyl-3-sulfanylprop-2-enamido]-3-[HlmE non-ribosomal peptide synthetase] -> 4-amino-2-(methanethioyl)-5-oxo-3-sulfanylpyrrolidine-2-carboxyl-[HlmE non-ribosomal peptide synthetase]  (CCO-CYTOSOL)
   Genes: SCLAV_5271

11. RXN-16878
   4-amino-2-(methanethioyl)-5-oxo-3-sulfanylpyrrolidine-2-carboxyl-[HlmE non-ribosomal peptide synthetase] + H2O -> 4-amino-2-(methanethioyl)-5-oxo-3-sulfanylpyrrolidine-2-carboxylate + an HlmE non-ribosomal peptide synthetase + H+  (CCO-CYTOSOL)
   Genes: SCLAV_5269

12. RXN-16874, EC 6.3.2.-
   an HlmE non-ribosomal peptide synthetase + L-cysteine + ATP -> an L-cysteinyl-[HlmE non-ribosomal peptide synthetase] + AMP + diphosphate  (CCO-CYTOSOL)
   Genes: SCLAV_5271

Subsystem: holomycin biosynthesis